A KEGG organism pathway
Organism: Candidatus Borrelia mahuryensis (Prokaryotes > Bacteria > Spirochaetota > Borrelia)
Projected from a reference pathway through KEGG orthologs, so not all of it need apply to this organism.
Only part of this genome's gene assignments is listed here.

Reaction sequence 1 (genes listed for only part of it)
1. Glycerone phosphate <=> D-Glyceraldehyde 3-phosphate. Reaction R01015.
2. D-Glyceraldehyde 3-phosphate <=> 3-Phospho-D-glyceroyl phosphate. D-Glyceraldehyde 3-phosphate + Orthophosphate + NAD+ <=> 3-Phospho-D-glyceroyl phosphate + NADH + H+ (R01061, EC 1.2.1.12). Catalysed by glyceraldehyde 3-phosphate dehydrogenase (phosphorylating): gap (F0310_00270).
3. 3-Phospho-D-glyceroyl phosphate <=> 3-Phospho-D-glycerate. ATP + 3-Phospho-D-glycerate <=> ADP + 3-Phospho-D-glyceroyl phosphate (R01512, EC 2.7.2.3). Catalysed by phosphoglycerate kinase: pgk (F0310_00265).
4. 3-Phospho-D-glycerate <=> 2-Phospho-D-glycerate. 2-Phospho-D-glycerate <=> 3-Phospho-D-glycerate (R01518, EC 5.4.2.11). Catalysed by 2,3-bisphosphoglycerate-dependent phosphoglycerate mutase: gpmA (F0310_03250).
5. 2-Phospho-D-glycerate <=> Phosphoenolpyruvate. 2-Phospho-D-glycerate <=> Phosphoenolpyruvate + H2O (R00658, EC 4.2.1.11). Catalysed by enolase 1/2/3: eno (F0310_01645).
6. Phosphoenolpyruvate => Pyruvate. ATP + Pyruvate <=> ADP + Phosphoenolpyruvate (R00200, EC 2.7.1.40). Catalysed by pyruvate kinase: pyk (F0310_01695).

Reaction sequence 2 (genes listed for only part of it)
1. alpha-D-Glucose => alpha-D-Glucose 6-phosphate. Reaction R01786 or R02189 or R09085.
2. alpha-D-Glucose 6-phosphate <=> D-Fructose 6-phosphate. Reaction R13199.
3. D-Fructose 6-phosphate => D-Fructose 1,6-bisphosphate. ATP + D-Fructose 6-phosphate <=> ADP + D-Fructose 1,6-bisphosphate (R00756, EC 2.7.1.11). Catalysed by 6-phosphofructokinase 1: F0310_03605.
4. D-Fructose 1,6-bisphosphate <=> Glycerone phosphate + D-Glyceraldehyde 3-phosphate (R01068, EC 4.1.2.13). Catalysed by fructose-bisphosphate aldolase, class II: fbaA (F0310_02175).
5. Glycerone phosphate <=> D-Glyceraldehyde 3-phosphate. Reaction R01015.
6. D-Glyceraldehyde 3-phosphate <=> 3-Phospho-D-glyceroyl phosphate. Reaction R01061 (gap), as in step 2 of reaction sequence 1.
7. 3-Phospho-D-glyceroyl phosphate <=> 3-Phospho-D-glycerate. Reaction R01512 (pgk), as in step 3 of reaction sequence 1.
8. 3-Phospho-D-glycerate <=> 2-Phospho-D-glycerate. Reaction R01518 (gpmA), as in step 4 of reaction sequence 1.
9. 2-Phospho-D-glycerate <=> Phosphoenolpyruvate. Reaction R00658 (eno), as in step 5 of reaction sequence 1.
10. Phosphoenolpyruvate => Pyruvate. Reaction R00200 (pyk), as in step 6 of reaction sequence 1.

Reaction sequence 3 (genes listed for only part of it)
1. beta-D-Glucose 6-phosphate => D-Glucono-1,5-lactone 6-phosphate. beta-D-Glucose 6-phosphate + NADP+ <=> D-Glucono-1,5-lactone 6-phosphate + NADPH + H+ (R02736, EC 1.1.1.363, 1.1.1.49). Catalysed by glucose-6-phosphate 1-dehydrogenase: F0310_03150. Alternatively: beta-D-Glucose 6-phosphate + NAD+ <=> D-Glucono-1,5-lactone 6-phosphate + NADH + H+ (R10907, EC 1.1.1.363). Catalysed by glucose-6-phosphate 1-dehydrogenase: F0310_03150.
2. D-Glucono-1,5-lactone 6-phosphate => 6-Phospho-D-gluconate. Reaction R02035.
3. 6-Phospho-D-gluconate => D-Ribulose 5-phosphate. 6-Phospho-D-gluconate + NADP+ <=> D-Ribulose 5-phosphate + CO2 + NADPH + H+ (R01528, EC 1.1.1.44). Catalysed by 6-phosphogluconate dehydrogenase: gnd (F0310_02770). Alternatively: 6-Phospho-D-gluconate + NAD+ <=> D-Ribulose 5-phosphate + CO2 + NADH + H+ (R10221, EC 1.1.1.343). Catalysed by 6-phosphogluconate dehydrogenase: gnd.

Further reactions
  D-Erythrose 4-phosphate + Glycerone phosphate => Sedoheptulose 1,7-bisphosphate. Sedoheptulose 1,7-bisphosphate <=> Glycerone phosphate + D-Erythrose 4-phosphate (R01829, EC 4.1.2.13). Catalysed by fructose-bisphosphate aldolase, class II: fbaA.
  D-Ribose 5-phosphate <=> D-Ribulose 5-phosphate (R01056, EC 5.3.1.6). Catalysed by ribose 5-phosphate isomerase A: rpiA (F0310_03245).
  Acetyl phosphate <=> Acetyl-CoA. Acetyl-CoA + Orthophosphate <=> CoA + Acetyl phosphate (R00230, EC 2.3.1.8). Catalysed by phosphate acetyltransferase: pta (F0310_02910).
  D-Ribose 5-phosphate <=> 5-Phospho-alpha-D-ribose 1-diphosphate. ATP + D-Ribose 5-phosphate <=> AMP + 5-Phospho-alpha-D-ribose 1-diphosphate (R01049, EC 2.7.6.1). Catalysed by ribose-phosphate pyrophosphokinase: prs (F0310_02685).

The pathway described above: Carbon metabolism - Candidatus Borrelia mahuryensis
KEGG pathway borr01200
Class: Pathway map

Modules complete in this genome
  Glycolysis, core module involving three-carbon compounds (M00002)
  PRPP biosynthesis, ribose-5P => PRPP (M00005)
  Phosphate acetyltransferase-acetate kinase pathway, acetyl-CoA => acetate (M00579)
